Pathway: Glycerolipid metabolism - Acinetobacter sp. C32I
KEGG pathway accx00561
Organism: Acinetobacter sp. C32I
Derived from the reference map by orthology, which does not show that the pathway is active here.
Only part of this genome's gene assignments is listed here.
Class: Metabolism > Lipid metabolism

Reactions
* sn-Glycerol 3-phosphate => 1-Acyl-sn-glycerol 3-phosphate. sn-Glycerol 3-phosphate + Acyl-CoA <=> 1-Acyl-sn-glycerol 3-phosphate + CoA (R00851, EC 2.3.1.15). Catalysed by glycerol-3-phosphate O-acyltransferase: plsB (NDN13_12360).
